Reduced_model_CF_WT_P2_Bio142 (LewisLabUCSD/iCHO3K): TRANSPORT, PEROXISOMAL
Organism: an organism or community that the file does not name
47 reactions and 27 genes.

1. acetoacetate intracellular transport unknown mechanism
   acetoacetate [cytosol] ⇌ acetoacetate [peroxisome]

2. acetaldehyde peroxisomal diffusion
   acetaldehyde [peroxisome] ⇌ acetaldehyde [cytosol]

3. ADP transporter, peroxisomal
   adp c10h12n5o10p2 [cytosol] ⇌ adp c10h12n5o10p2 [peroxisome]
   Genes: Slc25a17

4. AMP transporter, peroxisome
   amp c10h12n5o7p [cytosol] ⇌ amp c10h12n5o7p [peroxisome]
   Genes: Slc25a17

5. fatty acid intracellular transport
   cervonyl coenzyme a [cytosol] ⇌ cervonyl coenzyme a [peroxisome]

6. Esterification of Butyrylcoa to Butyrylcarnitine for Transport
   butanoyl-coa + l-carnitine ⇌ CoA + butyryl carnitine  (peroxisome)
   Genes: Crot

7. Transport of Bytyrylcarnitine from Peroxisomes
   butyryl carnitine [peroxisome] ⇌ butyryl carnitine [cytosol]
   Genes: Slc25a20

8. Esterification of Of Hexanoylcoa for Transport into Cytosol
   l-carnitine + hexanoyl-coa (n-c6:0coa) ⇌ CoA + hexanoyl carnitine  (peroxisome)
   Genes: Crot

9. Transport of Hexanoylcarnitine into Cytosol
   hexanoyl carnitine [peroxisome] ⇌ hexanoyl carnitine [cytosol]
   Genes: Slc25a20

10. fatty acid intracellular transport
   atp c10h12n5o13p3 [cytosol] + h2o [cytosol] + clupanodonyl coa [cytosol] → H+ [cytosol] + phosphate [cytosol] + adp c10h12n5o10p2 [cytosol] + clupanodonyl coa [peroxisome]

11. coenzyme A transport, peroxisomal
   CoA [cytosol] ⇌ CoA [peroxisome]
   Genes: Slc25a17

12. fatty acid intracellular transport
   atp c10h12n5o13p3 [cytosol] + h2o [cytosol] + dihomo-gamma-linolenyl coenzyme a [cytosol] ⇌ H+ [cytosol] + phosphate [cytosol] + adp c10h12n5o10p2 [cytosol] + dihomo-gamma-linolenyl coenzyme a [peroxisome]

13. EDRxns038
   (5z,9e,14z)-(8xi,11r,12s)-11,12-epoxy-8-hydroxyicosa-5,9,14-trienoate [peroxisome] ⇌ (5z,9e,14z)-(8xi,11r,12s)-11,12-epoxy-8-hydroxyicosa-5,9,14-trienoate [extracellular space]
   Genes: Slc27a1

14. fatty acid intracellular transport
   atp c10h12n5o13p3 [cytosol] + h2o [cytosol] + eicosatetranoyl coenzyme a [cytosol] → H+ [cytosol] + phosphate [cytosol] + adp c10h12n5o10p2 [cytosol] + eicosatetranoyl-coa; (8z,11z,14z,17z)-eicosatetraenoyl-coa [peroxisome]
   Genes: Abcd1 and Abcd2

15. ethanol reversible peroxisomal transport
   ethanol [cytosol] ⇌ ethanol [peroxisome]

16. FADH2 transporter, peroxisomal
   FADH2 [cytosol] ⇌ FADH2 [peroxisome]

17. FAD transporter, peroxisomal
   FAD [cytosol] ⇌ FAD [peroxisome]
   Genes: Slc25a17

18. lipid, flip-flop intracellular transport
   farnesyl diphosphate [peroxisome] ⇌ farnesyl diphosphate [endoplasmic reticulum]

19. Glycerol phopshate free diffusion
   glycerol 3-phosphate [peroxisome] ⇌ glycerol 3-phosphate [cytosol]

20. fatty acid intracellular transport
   hexacosanoyl coa n c260coa c47h82n7o17p3s [cytosol] ⇌ hexacosanoyl coa n c260coa c47h82n7o17p3s [peroxisome]

21. 7Alpha-Hydroxycholest-4-En-3-One 12Alpha-Hydroxylase
   (25r)-3alpha,7alpha,12alpha-trihydroxy-5beta-cholestan-26-oyl coenzyme a [cytosol] ⇌ 3alpha,7alpha,12alpha-trihydroxy-5beta-cholestanoyl-coa [peroxisome]
   Genes: LOC100770995

22. Cholate Coenzyme A Ligase
   cholate c [peroxisome] → cholate c [cytosol]
   Genes: Slc27a5 or Slc27a2

23. HMR_3017
   atp c10h12n5o13p3 [cytosol] + h2o [cytosol] + 13z-eicosenoyl coenzyme a [cytosol] → H+ [cytosol] + phosphate [cytosol] + adp c10h12n5o10p2 [cytosol] + 13z-eicosenoyl coenzyme a [peroxisome]
   Genes: Idh3g or Pdzd4 or Abcd1 or Slc6a8 or Pnck or Dusp9 or Ssr4 or Srpk3 or Bcap31 or Plxnb3 or L1cam

24. HMR 3023
   17z-hexacosenoyl coenzyme a [cytosol] → 17z-hexacosenoyl coenzyme a [peroxisome]
   Genes: Abcd1

25. NADH transporter, peroxisome
   NADH [cytosol] ⇌ NADH [peroxisome]
   Genes: Slc25a17

26. transport of NAD into peroxisome
   NAD+ [peroxisome] ⇌ NAD+ [cytosol]

27. sodium transport via diffusion (peroxisome)
   sodium [cytosol] ⇌ sodium [peroxisome]
   Genes: Pxmp2 or Pex11a or LOC100771214

28. superoxide anion transport via diffusion (peroxisome)
   superoxide anion [cytosol] ⇌ superoxide anion [peroxisome]

29. fatty acid intracellular transport
   atp c10h12n5o13p3 [cytosol] + h2o [cytosol] + 9-octadecenoyl-coa; cis-9-octadecenoyl-coa [cytosol] ⇌ H+ [cytosol] + phosphate [cytosol] + adp c10h12n5o10p2 [cytosol] + 9-octadecenoyl coenzyme a [peroxisome]

30. Phosphate transporter, peroxisome
   phosphate [cytosol] ⇌ phosphate [peroxisome]

31. Sterol carrier protein 2
   phytanoyl-coa(4-) [cytosol] ⇌ phytanoyl-coa(4-) [peroxisome]
   Genes: Scp2

32. Sterol carrier protein 2
   4,8 dimethylnonanoyl-coa [cytosol] ⇌ 4,8 dimethylnonanoyl-coa [peroxisome]
   Genes: Scp2

33. succinate transporter, peroxisome
   succinate [cytosol] ⇌ succinate [peroxisome]

34. SameRxns009
   propionate [peroxisome] ⇌ propionate (n-c3:0) [extracellular space]

35. SameRxns133
   chloride [peroxisome] ⇌ chloride [extracellular space]

36. fatty acid intracellular transport
   tetracosahexaenoyl coenzyme a [cytosol] ⇌ tetracosahexaenoyl coenzyme a [peroxisome]

37. fatty acid intracellular transport
   tetracosapentaenoyl coenzyme a, n-6 [cytosol] ⇌ tetracosapentaenoyl coenzyme a, n-6 [peroxisome]

38. fatty acid intracellular transport
   tetracosatetraenoyl coenzyme a [cytosol] ⇌ tetracosatetraenoyl coenzyme a [peroxisome]

39. Neurotransmitter:Sodium Symporter (NSS) TCDB:2.A.22.3.3
   taurine c2h7no3s [cytosol] → taurine c2h7no3s [peroxisome]
   Genes: Slc6a6

40. MCT 1 Transport reaction
   (r)-mevalonate; 3,5-dihydroxy-3-methylvaleric acid [cytosol] ⇌ (r)-mevalonate; 3,5-dihydroxy-3-methylvaleric acid [peroxisome]
   Genes: Slc16a1

41. Oxoglutarate/isocitrate carrier, mitochondrial
   2-oxoglutarate [cytosol] + isocitrate [mitochondrion] ⇌ 2-oxoglutarate [mitochondrion] + isocitrate [cytosol]
   Genes: Slc25a1

42. Active transport
   2-oxoglutarate [cytosol] + isocitrate [peroxisome] ⇌ isocitrate [cytosol] + 2-oxoglutarate [peroxisome]

43. ATP-binding Cassette (ABC) TCDB:3.A.1.203.3
   atp c10h12n5o13p3 [cytosol] + h2o [cytosol] + choloyl-coa(4-) [cytosol] → H+ [cytosol] + phosphate [cytosol] + adp c10h12n5o10p2 [cytosol] + choloyl-coa(4-) [peroxisome]
   Genes: Abcd1

44. Major Facilitator(MFS) TCDB:2.A.1.13.1
   H+ [peroxisome] + (s)-lactate [peroxisome] ⇌ H+ [cytosol] + (s)-lactate [cytosol]
   Genes: Slc16a1

45. ATP-binding Cassette (ABC) TCDB:3.A.1.203.1
   atp c10h12n5o13p3 [cytosol] + h2o [cytosol] + 3alpha,7alpha,12alpha-trihydroxy-5beta-cholestanoate [cytosol] → H+ [cytosol] + phosphate [cytosol] + adp c10h12n5o10p2 [cytosol] + 3alpha,7alpha,12alpha-trihydroxy-5beta-cholestanoate [peroxisome]
   Genes: Abcd3

46. HMR_7596
   o-alkylglycerone phosphate(2-) [cytosol] ⇌ o-alkylglycerone phosphate(2-) [peroxisome]

47. HMR_2575
   5,8,11,14,17-eicosapentenoic acid [cytosol] ⇌ 5,8,11,14,17-eicosapentenoic acid [peroxisome]

Genes: Slc25a17, Slc25a20, Crot, Slc27a1, Abcd1, Abcd2, LOC100770995, Slc27a5, Slc27a2, Idh3g, Pdzd4, Slc6a8, Pnck, Dusp9, Ssr4, Srpk3, Bcap31, Plxnb3, L1cam, Pxmp2, Pex11a, LOC100771214, Scp2, Slc6a6, Slc16a1, Slc25a1, Abcd3